Butanoate metabolism in [Clostridium] sp. CAG:58 (metagenomic species pangenome msp_0129)
Subsystem of Gut microbiome atlas model msp_0129, a genome-scale metabolic model of [Clostridium] sp. CAG:58 (metagenomic species pangenome msp_0129). It holds 11 reactions.
The model file names no subsystems; reactions are grouped by the subsystem or pathway that their identifiers have in BiGG, VMH, KEGG or MetaCyc, so a group may be only a fragment of its pathway.

1. (R)-Malate:NAD+ oxidoreductase (decarboxylating), EC 1.1.1.83
   NAD + D-Malate <=> NADH + CO2 + Pyruvate  (cytosol)

2. butyraldehyde:NAD+ oxidoreductase (CoA-acetylating), EC 1.2.1.10, 1.2.1.57
   NAD + CoA + Butanal => NADH + H+ + Butyryl-CoA  (cytosol)

3. Butanoyl-CoA:orthophosphate butanoyltransferase, EC 2.3.1.19
   Phosphate + H+ + Butyryl-CoA <=> CoA + Butanoylphosphate  (cytosol)

4. 4-Hydroxybutanoate:NAD+ oxidoreductase, EC 1.1.1.61
   NADH + H+ + 4-Oxobutanoate => NAD + 4-Hydroxybutanoate  (cytosol)

5. acetyl-CoA: 4-hydroxybutanoate CoA transferase, EC 2.8.3.-
   Acetyl-CoA + 4-Hydroxybutanoate <=> Acetate + 4-Hydroxybutyryl-CoA  (cytosol)

6. (E)-Glutaconate CoA-transferase, EC 2.8.3.12
   Acetyl-CoA + 2-Hydroxyglutarate <=> Acetate + 2-Hydroxyglutaryl-CoA  (cytosol)

7. 4-hydroxybutyryl-CoA dehydratase, EC 4.2.1.120
   4-Hydroxybutyryl-CoA <=> H2O + 3-Butenoyl-CoA  (cytosol)

8. Vinylacetyl-CoA delta3-delta2-isomerase, EC 5.3.3.3
   3-Butenoyl-CoA <=> Crotonyl-CoA  (cytosol)

9. Acetoin:NAD+ oxidoreductase, EC 1.1.1.5, 1.1.1.4
   NADH + H+ + DTYL => NAD + ACTN  (cytosol)

10. rxn02527, EC 1.1.1.-
   NADH + H+ + Butanal => NAD + n-Butanol  (cytosol)

11. rxn02528, EC 1.1.1.-
   NADPH + H+ + Butanal <=> NADP + n-Butanol  (cytosol)